Pentose and glucuronate interconversions in Roseburia inulinivorans (metagenomic species pangenome msp_0072)
Subsystem of Gut microbiome atlas model msp_0072, a genome-scale metabolic model of Roseburia inulinivorans (metagenomic species pangenome msp_0072). It holds 16 reactions.
The model file names no subsystems; reactions are grouped by the subsystem or pathway that their identifiers have in BiGG, VMH, KEGG or MetaCyc, so a group may be only a fragment of its pathway.

reaction | equation | compartment | EC | gene rule | PMID
rxn00196: 2,5-dioxopentanoate:NADP+ 5-oxidoreductase | H2O + NADP + 2,5-Dioxopentanoate => NADPH + 2-Oxoglutarate + 2 H+ | cytosol | 1.2.1.26 | - | -
rxn01042: D-xylose:NADP+ 1-oxidoreductase | NADP + Xylose <=> NADPH + H+ + D-Xylonolactone | cytosol | 1.1.1.179 | - | -
rxn01122: D-Altronate hydro-lyase | D-Altronate => H2O + 2-keto-3-deoxygluconate | cytosol | 4.2.1.7 | - | -
rxn01199: ATP:D-xylulose 5-phosphotransferase | ATP + D-Lyxulose => ADP + D-Xylulose5-phosphate | cytosol | 2.7.1.17 | - | -
rxn04082: L-ribulose-5-phosphate 4-epimerase | L-ribulose-5-phosphate <=> D-Xylulose5-phosphate | cytosol | 5.1.3.4 | - | -
rxn01390: ATP:L-rhamnulose 1-phosphotransferase | ATP + L-Lyxulose <=> ADP + L-Xylulose 1-phosphate | cytosol | 2.7.1.5 | - | -
rxn01308: L-Xylulose 1-phosphate lactaldehyde-lyase | L-Xylulose 1-phosphate => Glycerone-phosphate + Glycolaldehyde | cytosol | 4.1.2.19 | - | -
rxn01775: D-Mannonate:NAD+ 5-oxidoreductase | NAD + D-Mannonate <=> NADH + H+ + D-Fructuronate | cytosol | 1.1.1.57 | - | -
rxn01080: D-Glucuronate ketol-isomerase | Glucuronate <=> D-Fructuronate | cytosol | 5.3.1.12 | - | -
rxn01857: D-Altronate:NAD+ 3-oxidoreductase | NAD + D-Altronate <=> NADH + H+ + D-Tagaturonate | cytosol | 1.1.1.58 | - | -
rxn01457: D-Galacturonate ketol-isomerase | D-Galacturonate <=> D-Tagaturonate | cytosol | 5.3.1.12 | - | -
rxn03043: 5-Dehydro-4-deoxy-D-glucuronate ketol-isomerase | 5-Dehydro-4-deoxy-D-glucuronate <=> 2,5-Diketo-3-deoxy-D-gluconate | cytosol | 5.3.1.17 | - | -
rxn01124: 2-Dehydro-3-deoxy-D-gluconate:NAD+ 5-oxidoreductase | NADH + H+ + 2,5-Diketo-3-deoxy-D-gluconate => NAD + 2-keto-3-deoxygluconate | cytosol | 1.1.1.125, 1.1.1.127 | - | -
rxn03885: D-mannonate hydro-lyase | D-Mannonate => H2O + 2-keto-3-deoxygluconate | cytosol | 4.2.1.8 | - | -
rxn05122 | H2O + Digalacturonate => 2 D-Galacturonate | cytosol | 3.2.1.67 | - | -
rxn06005: beta-D-Glucuronoside glucuronosohydrolase | H2O + Glucuronide => Alcohol + Glucuronate | cytosol | 3.2.1.31 | - | -